One subsystem of OptFlux repository model iRC1080, a genome-scale metabolic model of an organism that the file does not name: 9 reactions and 49 genes.

reaction | equation | compartment | EC | gene rule | PMID
F0F1-ATP synthase Complex V | ADP [mitochondria] + 3 H+ [cytosol] + Phosphate [mitochondria] → ATP [mitochondria] + 2 H+ [mitochondria] + H2O [mitochondria] | several | - | CRv4_Au5.s17.g7007.t1 and CRv4_Au5.s15.g5776.t1 and CRv4_Au5.s18.g7924.t1 and CRv4_Au5.s16.g6652.t1 and CRv4_Au5.s1.g1345.t1 and CRv4_Au5.s17.g7569.t1 and CRv4_Au5.s10.g65.t1 and CRv4_Au5.s1.g1960.t1 and (CRv4_Au5.s2.g9136.t1 or CRv4_Au5.s10.g33.t1) and (CRv4_Au5.s17.g7684.t1 or CRv4_Au5.s17.g7685.t1) | -
Inorganic diphosphatase | H2O + Diphosphate → 2 Phosphate | chloroplast | 3.6.1.1 | CRv4_Au5.s10.g135.t1 or CRv4_Au5.s2.g9250.t1 or CRv4_Au5.s2.g9408.t1 | -
inorganic pyrophosphatase | H2O + Diphosphate → 2 Phosphate | mitochondria | 3.6.1.1 | CRv4_Au5.s10.g135.t1 or CRv4_Au5.s2.g9250.t1 or CRv4_Au5.s2.g9408.t1 | -
NADH:ubiquinone oxidoreductase Complex I | H+ + NADH + Ubiquinone → NAD+ + Ubiquinol | mitochondria | - | CRv4_Au5.s33.g11431.t1 or CRv4_Au5.s5.g11988.t1 or (CRv4_Au5.s12.g2920.t1 and CRv4_Au5.s2.g9603.t1 and CRv4_Au5.s22.g9803.t1 and CRv4_Au5.s6.g12740.t1 and CRv4_Au5.s8.g15041.t1 and CRv4_Au5.s10.g647.t1 and CRv4_Au5.s10.g104.t1 and CRv4_Au5.s12.g3008.t1 and CRv4_Au5.s7.g13986.t1 and CRv4_Au5.s7.g14116.t1 and CRv4_Au5.s10.g337.t1 and CRv4_Au5.s13.g4441.t1 and CRv4_Au5.s12.g4170.t1 and CRv4_Au5.s16.g6352.t1 and CRv4_Au5.s13.g5015.t1 and CRv4_Au5.s12.g3782.t1 and CRv4_Au5.s1.g2188.t1 and CRv4_Au5.s12.g3297.t1 and (CRv4_Au5.s6.g13274.t1 or CRv4_Au5.s9.g15788.t1)) | -
succinate dehydrogenase (ubiquinone) | Ubiquinone + Succinate ⇌ Fumarate + Ubiquinol | mitochondria | - | CRv4_Au5.s14.g5444.t1 and CRv4_Au5.s6.g12681.t1 | -
succinate dehydrogenase Complex II | FAD + Succinate → FADH2 + Fumarate | mitochondria | - | CRv4_Au5.s1.g1377.t1 | -
Cytochrome c peroxidase, mitochondrial | 2 Ferrocytochrome c + Hydrogen peroxide → 2 Ferricytochrome c + 2 H2O | mitochondria | - | (CRv4_Au5.s2.g9589.t1 and CRv4_Au5.s12.g3518.t1) or (CRv4_Au5.s2.g9589.t1 and CRv4_Au5.s15.g5828.t1) | -
ubiquinol-cytochrome c oxidoreductase Complex III | 2 Ferricytochrome c [mitochondria] + 2 H+ [mitochondria] + Ubiquinol [mitochondria] → 2 Ferrocytochrome c [mitochondria] + 4 H+ [cytosol] + Ubiquinone [mitochondria] | several | - | (CRv4_Au5.s1.g2006.t1 and CRv4_Au5.s6.g12650.t1 and CRv4_Au5.s12.g3518.t1) or (CRv4_Au5.s1.g2006.t1 and CRv4_Au5.s6.g12650.t1 and CRv4_Au5.s15.g5828.t1) | -
cytochrome c oxidase Complex IV | 4 Ferrocytochrome c [mitochondria] + 8 H+ [mitochondria] + O2 [mitochondria] → 4 Ferricytochrome c [mitochondria] + 4 H+ [cytosol] + 2 H2O [mitochondria] | several | - | (CRv4_Au5.s3.g10243.t1 and CRv4_Au5.s1.g1958.t1 and CRv4_Au5.s4.g11710.t1 and CRv4_Au5.s6.g13482.t1 and CRv4_Au5.s12.g3518.t1) or (CRv4_Au5.s3.g10243.t1 and CRv4_Au5.s1.g1958.t1 and CRv4_Au5.s4.g11710.t1 and CRv4_Au5.s6.g13482.t1 and CRv4_Au5.s15.g5828.t1) | -

Genes: CRv4_Au5.s17.g7007.t1, CRv4_Au5.s15.g5776.t1, CRv4_Au5.s18.g7924.t1, CRv4_Au5.s16.g6652.t1, CRv4_Au5.s1.g1345.t1, CRv4_Au5.s17.g7569.t1, CRv4_Au5.s10.g65.t1, CRv4_Au5.s1.g1960.t1, CRv4_Au5.s2.g9136.t1, CRv4_Au5.s10.g33.t1, CRv4_Au5.s17.g7684.t1, CRv4_Au5.s17.g7685.t1, CRv4_Au5.s2.g9589.t1, CRv4_Au5.s12.g3518.t1, CRv4_Au5.s15.g5828.t1, CRv4_Au5.s3.g10243.t1, CRv4_Au5.s1.g1958.t1, CRv4_Au5.s4.g11710.t1, CRv4_Au5.s6.g13482.t1, CRv4_Au5.s1.g2006.t1, CRv4_Au5.s6.g12650.t1, CRv4_Au5.s10.g135.t1, CRv4_Au5.s2.g9250.t1, CRv4_Au5.s2.g9408.t1, CRv4_Au5.s33.g11431.t1, CRv4_Au5.s5.g11988.t1, CRv4_Au5.s12.g2920.t1, CRv4_Au5.s2.g9603.t1, CRv4_Au5.s22.g9803.t1, CRv4_Au5.s6.g12740.t1, CRv4_Au5.s8.g15041.t1, CRv4_Au5.s10.g647.t1, CRv4_Au5.s10.g104.t1, CRv4_Au5.s12.g3008.t1, CRv4_Au5.s7.g13986.t1, CRv4_Au5.s7.g14116.t1, CRv4_Au5.s10.g337.t1, CRv4_Au5.s13.g4441.t1, CRv4_Au5.s12.g4170.t1, CRv4_Au5.s16.g6352.t1, CRv4_Au5.s13.g5015.t1, CRv4_Au5.s12.g3782.t1, CRv4_Au5.s1.g2188.t1, CRv4_Au5.s12.g3297.t1, CRv4_Au5.s6.g13274.t1, CRv4_Au5.s9.g15788.t1, CRv4_Au5.s14.g5444.t1, CRv4_Au5.s6.g12681.t1, CRv4_Au5.s1.g1377.t1

Subsystem: Oxidative phosphorylation